The Consensus Genome-Scale Metabolic Model of Yeast (hongzhonglu/digital_cell_course): Fatty acid biosynthesis
Organism: Saccharomyces cerevisiae S288C
23 reactions and 10 genes.

1. acetyl-CoA ACP transacylase
   acetyl-CoA + ACP1 ⇌ acetyl-ACP + CoA  (mitochondrion)
   Genes: ACP1
   Evidence: PMID 15387819

2. acetyl-CoA carboxylase, reaction, EC 6.3.4.14
   acetyl-CoA + ATP + bicarbonate → ADP + H+ + malonyl-CoA + phosphate  (cytoplasm)
   Genes: BPL1 and ACC1

3. fatty-acyl-CoA synthase (n-C16:0CoA), EC 2.3.1.86
   acetyl-CoA + 21 H+ + 7 malonyl-CoA + 14 NADPH → 7 CO2 + 7 CoA + 7 H2O + 14 NADP(+) + palmitoyl-CoA  (cytoplasm)
   Genes: FAS1 and FAS2
   Evidence: PMID 22345606

4. fatty-acyl-CoA synthase (n-C18:0CoA), EC 2.3.1.86
   acetyl-CoA + 24 H+ + 8 malonyl-CoA + 16 NADPH → 8 CO2 + 8 CoA + 8 H2O + 16 NADP(+) + stearoyl-CoA  (cytoplasm)
   Genes: FAS1 and FAS2
   Evidence: PMID 22345606

5. fatty-acid--CoA ligase (dodecanoate), ER membrane, EC 6.2.1.3
   CoA + ATP + laurate ⇌ lauroyl-CoA + AMP + diphosphate  (endoplasmic reticulum membrane)
   Genes: FAA1
   Evidence: PMID 22345606

6. fatty-acid--CoA ligase (tetradecanoate), ER membrane, EC 6.2.1.3
   CoA + ATP + myristate ⇌ myristoyl-CoA + AMP + diphosphate  (endoplasmic reticulum membrane)
   Genes: FAA4 or FAA1
   Evidence: PMID 22345606

7. fatty-acid--CoA ligase (hexadecanoate), ER membrane, EC 6.2.1.3
   CoA + ATP + palmitate ⇌ palmitoyl-CoA + AMP + diphosphate  (endoplasmic reticulum membrane)
   Genes: FAA4 or FAA1
   Evidence: PMID 22345606

8. fatty-acid--CoA ligase (hexadecenoate), ER membrane, EC 6.2.1.3
   CoA + ATP + palmitoleate ⇌ palmitoleoyl-CoA(4-) + AMP + diphosphate  (endoplasmic reticulum membrane)
   Genes: FAA4 or FAA1
   Evidence: PMID 22345606

9. fatty-acid--CoA ligase (octadecanoate), ER membrane, EC 6.2.1.3
   CoA + ATP + stearate ⇌ stearoyl-CoA + AMP + diphosphate  (endoplasmic reticulum membrane)
   Genes: FAA4 or FAA1
   Evidence: PMID 22345606

10. fatty-acid--CoA ligase (octadecenoate), ER membrane, EC 6.2.1.3
   CoA + ATP + oleate ⇌ oleoyl-CoA + AMP + diphosphate  (endoplasmic reticulum membrane)
   Genes: FAA4 or FAA1
   Evidence: PMID 22345606

11. fatty-acid--CoA ligase (dodecanoate), lipid particle, EC 6.2.1.3
   CoA + ATP + laurate ⇌ diphosphate + AMP + lauroyl-CoA  (lipid particle)
   Genes: FAA1
   Evidence: PMID 22345606

12. fatty-acid--CoA ligase (tetradecanoate), lipid particle, EC 6.2.1.3
   CoA + ATP + myristate ⇌ diphosphate + AMP + myristoyl-CoA  (lipid particle)
   Genes: FAA4 or FAA1
   Evidence: PMID 22345606

13. fatty-acid--CoA ligase (hexadecanoate), lipid particle, EC 6.2.1.3
   CoA + ATP + palmitate ⇌ diphosphate + AMP + palmitoyl-CoA  (lipid particle)
   Genes: FAA4 or FAA1
   Evidence: PMID 22345606

14. fatty-acid--CoA ligase (hexadecenoate), lipid particle, EC 6.2.1.3
   CoA + ATP + palmitoleate ⇌ diphosphate + AMP + palmitoleoyl-CoA(4-)  (lipid particle)
   Genes: FAA4 or FAA1
   Evidence: PMID 22345606

15. fatty-acid--CoA ligase (octadecanoate), lipid particle, EC 6.2.1.3
   CoA + ATP + stearate ⇌ diphosphate + AMP + stearoyl-CoA  (lipid particle)
   Genes: FAA4 or FAA1
   Evidence: PMID 22345606

16. fatty-acid--CoA ligase (octadecenoate), lipid particle, EC 6.2.1.3
   CoA + ATP + oleate ⇌ diphosphate + AMP + oleoyl-CoA  (lipid particle)
   Genes: FAA4 or FAA1
   Evidence: PMID 22345606

17. fatty-acid--CoA ligase (behenate), ER membrane
   CoA + ATP + behenate ⇌ docosanoyl-CoA + AMP + diphosphate  (endoplasmic reticulum membrane)
   Genes: FAT1
   Evidence: PMID 22345606

18. fatty-acid--CoA ligase (lignoceric acid), ER membrane
   CoA + ATP + lignoceric acid ⇌ tetracosanoyl-CoA + AMP + diphosphate  (endoplasmic reticulum membrane)
   Genes: FAT1
   Evidence: PMID 22345606

19. fatty-acid--CoA ligase (cerotic acid), ER membrane
   CoA + ATP + cerotic acid ⇌ hexacosanoyl-CoA + AMP + diphosphate  (endoplasmic reticulum membrane)
   Genes: FAT1
   Evidence: PMID 22345606

20. fatty-acid--CoA ligase (behenate), lipid particle
   CoA + ATP + behenate ⇌ diphosphate + AMP + docosanoyl-CoA  (lipid particle)
   Genes: FAT1
   Evidence: PMID 22345606

21. fatty-acid--CoA ligase (lignoceric acid), lipid particle
   CoA + ATP + lignoceric acid ⇌ diphosphate + AMP + tetracosanoyl-CoA  (lipid particle)
   Genes: FAT1
   Evidence: PMID 22345606

22. fatty-acid--CoA ligase (cerotic acid), lipid particle
   CoA + ATP + cerotic acid ⇌ diphosphate + AMP + hexacosanoyl-CoA  (lipid particle)
   Genes: FAT1
   Evidence: PMID 22345606

23. long-chain-fatty-acid---CoA ligase, EC 6.2.1.3
   ATP + CoA + (9Z,12Z)-octadecadienoate → AMP + diphosphate + trans-2,cis-9-octadecadienoyl-CoA  (cytoplasm)
   Genes: FAA1 or FAA2 or FAA4 or FAA3
   Note: metabolites observed in metabolomics data (PR #156)